A KEGG organism pathway
Organism: Sphingorhabdus sp. SMR4y (Prokaryotes > Bacteria > Alphaproteobacteria > Sphingorhabdus)
Genes are placed on KEGG's reference pathway by orthology. The organism may not use every step.

[Reaction sequence 1]
Step 1: D-Fructose 6-phosphate => D-Glucosamine 6-phosphate. L-Glutamine + D-Fructose 6-phosphate <=> L-Glutamate + D-Glucosamine 6-phosphate (R00768, EC 2.6.1.16). Catalysed by glutamine---fructose-6-phosphate transaminase (isomerizing): nodM (SPHFLASMR4Y_00724).
Step 2: D-Glucosamine 6-phosphate <=> alpha-D-Glucosamine 1-phosphate. alpha-D-Glucosamine 1-phosphate <=> D-Glucosamine 6-phosphate (R02060, EC 5.4.2.10). Catalysed by phosphoglucosamine mutase: glmM (SPHFLASMR4Y_00635).
Step 3: alpha-D-Glucosamine 1-phosphate => N-Acetyl-alpha-D-glucosamine 1-phosphate. Acetyl-CoA + alpha-D-Glucosamine 1-phosphate <=> CoA + N-Acetyl-alpha-D-glucosamine 1-phosphate (R05332, EC 2.3.1.157). Catalysed by bifunctional UDP-N-acetylglucosamine pyrophosphorylase / glucosamine-1-phosphate N-acetyltransferase: glmU (SPHFLASMR4Y_00721).
Step 4: N-Acetyl-alpha-D-glucosamine 1-phosphate => UDP-N-acetyl-alpha-D-glucosamine. UTP + N-Acetyl-alpha-D-glucosamine 1-phosphate <=> Diphosphate + UDP-N-acetyl-alpha-D-glucosamine (R00416, EC 2.7.7.23). Catalysed by bifunctional UDP-N-acetylglucosamine pyrophosphorylase / glucosamine-1-phosphate N-acetyltransferase: glmU.
Step 5: UDP-N-acetyl-alpha-D-glucosamine => UDP-N-acetyl-3-(1-carboxyvinyl)-D-glucosamine. Phosphoenolpyruvate + UDP-N-acetyl-alpha-D-glucosamine <=> UDP-N-acetyl-3-(1-carboxyvinyl)-D-glucosamine + Orthophosphate (R00660, EC 2.5.1.7). Catalysed by UDP-N-acetylglucosamine 1-carboxyvinyltransferase: murA (SPHFLASMR4Y_02494).
Step 6: UDP-N-acetyl-3-(1-carboxyvinyl)-D-glucosamine => UDP-N-acetylmuramate. UDP-N-acetylmuramate + NAD+ <=> UDP-N-acetyl-3-(1-carboxyvinyl)-D-glucosamine + NADH + H+ (R03191, EC 1.3.1.98). Catalysed by UDP-N-acetylmuramate dehydrogenase: murB (SPHFLASMR4Y_00092). Alternatively: UDP-N-acetylmuramate + NADP+ <=> UDP-N-acetyl-3-(1-carboxyvinyl)-D-glucosamine + NADPH + H+ (R03192, EC 1.3.1.98). Catalysed by UDP-N-acetylmuramate dehydrogenase: murB.

[Reaction sequence 2]
Step 1: D-Fructose 6-phosphate <=> D-Mannose 6-phosphate. D-Mannose 6-phosphate <=> D-Fructose 6-phosphate (R00772, EC 5.3.1.8). Catalysed by mannose-6-phosphate isomerase: manA (SPHFLASMR4Y_00283).
Step 2: D-Mannose 6-phosphate <=> D-Mannose 1-phosphate (R01818, EC 5.4.2.8). Catalysed by phosphomannomutase: algC (SPHFLASMR4Y_02253).
Step 3: D-Mannose 1-phosphate <=> GDP-mannose. GTP + D-Mannose 1-phosphate <=> Diphosphate + GDP-mannose (R00885, EC 2.7.7.13). Catalysed by mannose-1-phosphate guanylyltransferase: cpsB (SPHFLASMR4Y_00282).

[Reaction sequence 3]
Step 1: UDP-glucose => UDP-glucuronate. UDP-glucose + H2O + 2 NAD+ <=> UDP-glucuronate + 2 NADH + 2 H+ (R00286, EC 1.1.1.22). Catalysed by UDPglucose 6-dehydrogenase: rkpK (SPHFLASMR4Y_02444).
Step 2: UDP-glucuronate <=> UDP-D-galacturonate (R01385, EC 5.1.3.6). Catalysed by UDP-glucuronate 4-epimerase: wbgU (SPHFLASMR4Y_02443).

[Reaction sequence 4 (genes listed for only part of it)]
Step 1: 1,6-Anhydro-N-acetyl-beta-muramate => N-Acetylmuramic acid 6-phosphate. Reaction R12755. No gene is listed for this step.
Step 2: N-Acetylmuramic acid 6-phosphate => N-Acetylmuramate. Reaction R11785. No gene is listed for this step.
Step 3: N-Acetylmuramate => N-Acetylmuramic acid alpha-1-phosphate. N-Acetylmuramate + ATP <=> N-Acetylmuramic acid alpha-1-phosphate + ADP (R11024, EC 2.7.1.221). Catalysed by N-acetylmuramate 1-kinase: SPHFLASMR4Y_01065.
Step 4: N-Acetylmuramic acid alpha-1-phosphate => UDP-N-acetylmuramate. N-Acetylmuramic acid alpha-1-phosphate + UTP <=> UDP-N-acetylmuramate + Diphosphate (R11025, EC 2.7.7.99). Catalysed by N-acetyl-alpha-D-muramate 1-phosphate uridylyltransferase: hddC (SPHFLASMR4Y_01064).

[Further reactions]
  D-Glucose 1-phosphate <=> UDP-glucose. UTP + D-Glucose 1-phosphate <=> Diphosphate + UDP-glucose (R00289, EC 2.7.7.9). Catalysed by UTP--glucose-1-phosphate uridylyltransferase: gtaB (SPHFLASMR4Y_02018).
  UDP-glucose <=> UDP-alpha-D-galactose (R00291, EC 5.1.3.2). Catalysed by UDP-glucose 4-epimerase: galE (SPHFLASMR4Y_02221).
  UDP-N-acetyl-alpha-D-glucosamine <=> UDP-N-acetyl-D-mannosamine (R00420, EC 5.1.3.14). Catalysed by UDP-N-acetylglucosamine 2-epimerase (non-hydrolysing): wecB (SPHFLASMR4Y_00280).
  N-Acetyl-D-glucosamine => N-Acetyl-alpha-D-glucosamine 1-phosphate. N-Acetyl-D-glucosamine + ATP <=> N-Acetyl-alpha-D-glucosamine 1-phosphate + ADP (R08968, EC 2.7.1.162, 2.7.1.-). Catalysed by N-acetylmuramate 1-kinase: SPHFLASMR4Y_01065.
  Chitobiose => N-Acetyl-D-glucosamine. Chitobiose + H2O <=> 2 N-Acetyl-D-glucosamine (R00022, EC 3.2.1.52). Catalysed by beta-N-acetylhexosaminidase: nagZ (SPHFLASMR4Y_00065).
  alpha-D-Glucose 6-phosphate <=> beta-D-Fructose 6-phosphate (R02740, EC 5.3.1.9). Catalysed by glucose-6-phosphate isomerase: pgi (SPHFLASMR4Y_00822).
  alpha-D-Glucose 6-phosphate <=> D-Fructose 6-phosphate (R13199, EC 5.3.1.9). Catalysed by glucose-6-phosphate isomerase: pgi.
  D-Mannose => D-Mannose 6-phosphate. Protein N(pi)-phospho-L-histidine + D-Mannose <=> Protein histidine + D-Mannose 6-phosphate (R02630, EC 2.7.1.191). Catalysed by mannose PTS system EIIA component: manX (SPHFLASMR4Y_00969).

This pathway is Amino sugar and nucleotide sugar metabolism - Sphingorhabdus sp. SMR4y.
KEGG pathway sfla00520
Class: Metabolism > Glycan biosynthesis and metabolism

[Modules complete in this genome]
  UDP-GlcNAc biosynthesis, prokaryotes, Fru-6P => UDP-GlcNAc (M00909)
  UDP-MurNAc biosynthesis, Fru-6P => UDP-MurNAc (M00995)
  UDP-GlcA/GalA biosynthesis, UDP-Glc => UDP-GlcA => UDP-GalA (M00999)
  GDP-Man biosynthesis, Fru-6P => GDP-Man (M01000)
